Inositol phosphate metabolism in Rickettsia felis (strain ATCC VR-1525 / URRWXCal2)
Subsystem of Path2Models BMID000000141066, a genome-scale metabolic model of Rickettsia felis (strain ATCC VR-1525 / URRWXCal2). It holds 3 reactions and 1 gene.
The model assigns no subsystems; reactions are grouped by the KEGG pathway of their KEGG reaction, so a group may be only a fragment of its pathway. Arrows are two-way because the pipeline did not curate directions.

- H2O + 1D-myo-inositol 3-phosphate(2-) <=> myo-inositol + phosphate in the intracellular. 1D-myo-Inositol 3-phosphate phosphohydrolase (EC 3.1.3.25), encoded by RF_1048.
- H2O + 1D-myo-inositol 4-phosphate(2-) <=> myo-inositol + phosphate in the intracellular. 1D-myo-Inositol 4-phosphate phosphohydrolase (EC 3.1.3.25), encoded by RF_1048.
- H2O + 1D-myo-inositol 1-phosphate(2-) <=> myo-inositol + phosphate in the intracellular. 1D-myo-Inositol 1-phosphate phosphohydrolase (EC 3.1.3.25), encoded by RF_1048.